MetaCyc:D-galactose degradation I (Leloir pathway) in an organism or community that the file does not name
Subsystem of Model Exported from COBRA Toolbox (emilpaulitz/PCM), a genome-scale metabolic model of an organism or community that the file does not name. It holds 5 reactions and 2 genes.

1. Phosphoglucomutase, EC 5.4.2.2
   beta-D-glucose 6-phosphate <=> Glucose 1-phosphate  (chloroplast)
   Genes: ATAre_2_5G50170
   KEGG R08639; MetaNetX MNXR145962

2. alpha-D-glucose 1,6-phosphomutase, EC 5.4.2.2
   2 H+, proton + Glucose 1-phosphate <=> D-Glucose 6-phosphate  (chloroplast)
   Genes: ATAre_2_5G50170
   KEGG R08639; MetaNetX MNXR145962

3. UDP-glucose:alpha-D-galactose-1-phosphate uridylyltransferase, EC 2.7.7.12
   UDP-Glucose + alpha-D-Galactose 1-phosphate <=> UDP-alpha-D-galactose + 2 H+, proton + Glucose 1-phosphate  (chloroplast)
   Rhea 13989, 13990; KEGG R00955; MetaNetX MNXR152269
   Note: Evidence and GPR from Uniprot or BRENDA

4. UDPG epimerase, EC 5.1.3.2
   UDP-Glucose <=> UDP-alpha-D-galactose  (chloroplast)
   Genes: ATAre_2_2G37860
   Rhea 22168, 22169; KEGG R00291; MetaNetX MNXR152254

5. ATP:alpha-D-galactose 1-phosphotransferase, EC 2.7.1.6
   Adenosine 5-triphosphate + H+, proton + alpha-D-Galactose <=> Adenosine 5-diphosphate + alpha-D-Galactose 1-phosphate  (chloroplast)
   Rhea 13553, 13554; KEGG R01092; MetaNetX MNXR198785
   Note: Evidence and GPR from Uniprot or BRENDA